AGORA2 Enterococcus raffinosus DSM 5633: Tyrosine metabolism
Organism: Enterococcus raffinosus DSM 5633
3 reactions and 7 genes.

- NAD+ + Prephenate -> 3-(4-hydroxyphenyl)pyruvate + CO2 + NADH in the cytosol. prephenate dehydrogenase (EC 1.3.1.12), encoded by RV13_RS04750.
- 2-Oxoglutarate + L-tyrosine <-> 3-(4-hydroxyphenyl)pyruvate + L-glutamate in the cytosol. Tyrosine Transaminase (EC 2.6.1.1, 2.6.1.5, 2.6.1.57, 2.6.1.9), encoded by (RV13_RS09370 or RV13_RS12685 or RV13_RS02150 or RV13_RS12225 or RV13_RS13285) or (unknown gene and RV13_RS03990).
- NADP+ + Prephenate -> 3-(4-hydroxyphenyl)pyruvate + CO2 + NADPH in the cytosol. PrephenateNADP+ oxidoreductase(decarboxylating) (EC 1.3.1.13), encoded by RV13_RS04750.